One subsystem of 74426.0 (lanl/friendlyNets), a genome-scale metabolic model of Collinsella aerofaciens: 5 reactions and 4 genes.
The model file names no subsystems; reactions are grouped by the subsystem or pathway that their identifiers have in BiGG, VMH, KEGG or MetaCyc, so a group may be only a fragment of its pathway.

1. rxn45425_c0, EC 4.1.99.22
   A(H2) + S-Adenosyl-L-methionine + GTP ⇌ 5'-Deoxyadenosine + an oxidized electron carrier + (8S)-3',8-cyclo-7,8-dihydroguanosine 5'-triphosphate + L-Methionine + H+  (cytosol)
   Genes: WP_254668680.1

2. rxn41896_c0, EC 2.8.1.12
   8-amino-2,12,12-trihydroxy-4,4a,5a,6,9,10,11,11a,12,12a-decahydro-[1,3,2]dioxaphosphinino[4',5':5,6]pyrano[3,2-g]pteridine 2-oxide + 2 Thiocarboxylated-MPT-synthases + H2O ⇌ Molybdopterin + 2 C-terminal Gly-Gly residue + 4 H+  (cytosol)
   Genes: WP_138113619.1

3. thiocarboxylated molybdopterin synthase:cyclic pyranopterin monophosphate sulfurtransferase, EC 2.8.1.12
   2 MPT-Synthases + Molybdopterin → H2O + 8-amino-2,12,12-trihydroxy-4,4a,5a,6,9,10,11,11a,12,12a-decahydro-[1,3,2]dioxaphosphinino[4',5':5,6]pyrano[3,2-g]pteridine 2-oxide + 2 Thiocarboxylated-MPT-synthases  (cytosol)
   Genes: WP_138113619.1

4. ATP:molybdopterin adenylyltransferase, EC 2.7.7.75
   ATP + Molybdopterin ⇌ PPi + 5'-O-{[({[(5aR,8R,9aR)-2-amino-4-oxo-6-sulfanyl-7-sulfido-3,5,5a,8,9a,10-hexahydro-4H-pyrano[3,2-g]pteridin-8-yl]methoxy}phosphinato)oxy]phosphinato}adenosine  (cytosol)
   Genes: WP_138112231.1

5. adenylyl-molybdopterin:molybdate molybdate transferase (AMP-forming), EC 2.10.1.1
   Molybdate + 5'-O-{[({[(5aR,8R,9aR)-2-amino-4-oxo-6-sulfanyl-7-sulfido-3,5,5a,8,9a,10-hexahydro-4H-pyrano[3,2-g]pteridin-8-yl]methoxy}phosphinato)oxy]phosphinato}adenosine + H+ → Mo-molybdopterin + H2O + AMP  (cytosol)
   Genes: WP_138112229.1

Genes: WP_138113619.1, WP_254668680.1, WP_138112229.1, WP_138112231.1

Subsystem: molybdenum cofactor biosynthesis